1307428.4 (emmamglass/PATHGENN): Amino sugar and nucleotide sugar metabolism
Organism: Fusobacterium nucleatum subsp. nucleatum ChDC F316
15 reactions and 14 genes.
The model file names no subsystems; reactions are grouped by the subsystem or pathway that their identifiers have in BiGG, VMH, KEGG or MetaCyc, so a group may be only a fragment of its pathway.
The model names genes by KEGG entries, such as fnu:FN1547. These are probably homologs, not this organism's own genes.

1. Protein-N(pai)-phosphohistidine:sugar N(pai)-phosphotransferase (rxn15535_c), EC 2.7.1.69
   N-Acetyl-beta-D-glucosamine + Protein N-pros-phosphohistidine ⇌ N-Acetyl-D-glucosamine 6-phosphate + Protein histidine  (cytosol)
   Genes: fnu:FN1547

2. N-Acetyl-D-glucosamine 6-phosphate 2-epimerase (rxn01506_c), EC 5.1.3.9
   N-Acetyl-D-glucosamine 6-phosphate ⇌ N-Acetylmannosamine 6-phosphate  (cytosol)
   Genes: fnu:FN1476

3. N-Acetyl-D-glucosamine-6-phosphate amidohydrolase (rxn01484_c), EC 3.5.1.25
   H2O + N-Acetyl-D-glucosamine 6-phosphate ⇌ Acetate + D-Glucosamine phosphate  (cytosol)
   Genes: fnu:FN1133

4. D-Glucosamine-6-Phosphate Aminohydrolase (Ketol Isomerizing) (rxn15061_c), EC 3.5.99.6
   D-Glucosamine phosphate + H2O ⇌ NH3 + 6-O-phosphonato-beta-D-fructofuranose  (cytosol)
   Genes: fnu:FN1143

5. Phosphoglucosamine Mutase (rxn32450_c), EC 5.4.2.10
   D-Glucosamine phosphate ⇌ D-Glucosamine1-phosphate  (cytosol)
   Genes: fnu:FN0366

6. Glucosamine-1-Phosphate N-Acetyltransferase (rxn30020_c), EC 2.3.1.157
   D-Glucosamine1-phosphate + Acetyl-CoA → CoA + H+ + N-Acetyl-D-glucosamine1-phosphate  (cytosol)
   Genes: fnu:FN1991

7. Udp-N-Acetylglucosamine Diphosphorylase (rxn30068_c), EC 2.7.7.23
   N-Acetyl-D-glucosamine1-phosphate + UTP ⇌ PPi + UDP-N-acetylglucosamine  (cytosol)
   Genes: fnu:FN1991

8. Phosphoenolpyruvate:Udp-N-Acetyl-D-Glucosamine 1-Carboxyvinyl-Transferase (rxn00461_c), EC 2.5.1.7
   UDP-N-acetylglucosamine + Phosphoenolpyruvate → UDP-N-acetylglucosamine enolpyruvate + Phosphate  (cytosol)
   Genes: fnu:FN1520

9. UDP-N-acetylmuramate:NADP+ oxidoreductase (rxn02285_c), EC 1.1.1.158, 1.3.1.98
   NADP + UDP-MurNAc ⇌ NADPH + H+ + UDP-N-acetylglucosamine enolpyruvate  (cytosol)
   Genes: fnu:FN1455

10. UDP-N-acetylmuramate:NADP+ oxidoreductase (rxn02284_c), EC 1.1.1.158, 1.3.1.98
   UDP-MurNAc + NAD ⇌ NADH + H+ + UDP-N-acetylglucosamine enolpyruvate  (cytosol)
   Genes: fnu:FN1455

11. Udp-N-Acetylglucosamine Hydro-Lyase (Inverting; Udp-2-Acetamido-2,6-Dideoxy-Beta-L-Arabino-Hexos-4-Ulose-Forming) (rxn16543_c), EC 4.2.1.115
   UDP-N-acetylglucosamine → UDP-2-acetamido-2,6-dideoxy-beta-L-arabino-4-hexulose + H2O  (cytosol)
   Genes: bson:S101395_00295 or fnu:FN1689

12. Protein-N(pai)-phosphohistidine:sugar N(pai)-phosphotransferase (rxn15746_c), EC 2.7.1.69
   N-Acetylmuramate + Protein N-pros-phosphohistidine ⇌ 2-acetamido-3-O-[(1R)-1-carboxylatoethyl]-2-deoxy-6-O-phosphonato-beta-D-glucopyranose + Protein histidine  (cytosol)
   Genes: fnu:FN0915

13. UDP-2,4-bis(acetamido)-2,4,6-trideoxy-beta-L-altropyranose hydrolase (rxn16675_c), EC 3.6.1.57
   UDP-2,4-bis(acetamido)-2,4,6-trideoxy-beta-L-altropyranose + H2O ⇌ 2,4-Bis(acetamido)-2,4,6-trideoxy-beta-L-altropyranose + UDP  (cytosol)
   Genes: jeo:JMA_28180

14. phosphoenolpyruvate:2,4-bis(acetylamino)-2,4,6-trideoxy-beta-L-altropyranose transferase (phosphate-hydrolysing, 2,7-acetylamino-transfering, 2-carboxy-2-oxoethyl-forming) (rxn16682_c), EC 2.5.1.97
   H2O + Phosphoenolpyruvate + 2,4-Bis(acetamido)-2,4,6-trideoxy-beta-L-altropyranose → 5,7-Bis(acetylamino)-3,5,7,9-tetradeoxy-L-glycero-alpha-L-manno-2-nonulopyranosonic acid + Phosphate  (cytosol)
   Genes: flm:MY04_2866

15. N-Acetylneuraminate pyruvate-lyase (N-acetyl-D-mannosamine-forming) (rxn15267_c), EC 4.1.3.3
   5-acetamido-3,5-dideoxy-D-glycero-beta-D-galacto-non-2-ulopyranosonate ⇌ N-Acetyl-D-mannosamine + Pyruvate  (cytosol)
   Genes: fnu:FN1475

Genes: fnu:FN1143, fnu:FN1520, fnu:FN1547, fnu:FN1991, fnu:FN1476, fnu:FN0366, jeo:JMA_28180, fnu:FN0915, fnu:FN1455, bson:S101395_00295, fnu:FN1689, fnu:FN1133, flm:MY04_2866, fnu:FN1475